# Nicotinate and nicotinamide metabolism - Streptococcus mutans UA159 (serotype c)
KEGG pathway smu00760
Organism: Streptococcus mutans UA159 (serotype c) (Prokaryotes > Bacteria > Bacilli > Streptococcus)
Genes are placed on KEGG's reference pathway by orthology. The organism may not use every step.
Class: Metabolism > Metabolism of cofactors and vitamins

Reactions
- Nicotinate D-ribonucleotide <=> Deamino-NAD+. ATP + Nicotinate D-ribonucleotide <=> Diphosphate + Deamino-NAD+ (R03005, EC 2.7.7.18). Catalysed by nicotinate-nucleotide adenylyltransferase: nadD (SMU_1799).
- Deamino-NAD+ => NAD+. ATP + Deamino-NAD+ + Ammonia <=> AMP + Diphosphate + NAD+ (R00189, EC 6.3.1.5). Catalysed by NAD+ synthase: nadE (SMU_465).
- Succinate semialdehyde => Succinate. Succinate semialdehyde + NAD+ + H2O <=> Succinate + NADH + H+ (R00713, EC 1.2.1.16). Catalysed by succinate-semialdehyde dehydrogenase / glutarate-semialdehyde dehydrogenase: SMU_2127.
- Succinate semialdehyde => Succinate. Succinate semialdehyde + NADP+ + H2O <=> Succinate + NADPH + H+ (R00714, EC 1.2.1.16, 1.2.1.79). Catalysed by succinate-semialdehyde dehydrogenase / glutarate-semialdehyde dehydrogenase: SMU_2127.
- Nicotinate D-ribonucleotide <=> Nicotinate. Nicotinate D-ribonucleotide + Diphosphate + ADP + Orthophosphate <=> Nicotinate + 5-Phospho-alpha-D-ribose 1-diphosphate + ATP + H2O + H+ (R01724, EC 6.3.4.21). Catalysed by nicotinate phosphoribosyltransferase: SMU_464.
- Nicotinate D-ribonucleoside <=> Nicotinate. Nicotinate D-ribonucleoside + Orthophosphate <=> Nicotinate + alpha-D-Ribose 1-phosphate + H+ (R02295, EC 2.4.2.1). Catalysed by purine-nucleoside phosphorylase: punA (SMU_1229); purine-nucleoside phosphorylase: deoD (SMU_1227).
- Deamino-NAD+ => Nicotinate D-ribonucleotide. Deamino-NAD+ + H2O <=> AMP + Nicotinate D-ribonucleotide (R03004, EC 3.6.1.22). Catalysed by NAD+ diphosphatase: SMU_851.
- NAD+ => Nicotinamide D-ribonucleotide. NAD+ + H2O <=> AMP + Nicotinamide D-ribonucleotide (R00103, EC 3.6.1.22). Catalysed by NAD+ diphosphatase: SMU_851.
- Nicotinamide D-ribonucleotide <=> NAD+. ATP + Nicotinamide D-ribonucleotide <=> Diphosphate + NAD+ (R00137, EC 2.7.7.18). Catalysed by nicotinate-nucleotide adenylyltransferase: nadD.
- NAD+ => NADP+. ATP + NAD+ <=> ADP + NADP+ (R00104, EC 2.7.1.23). Catalysed by NAD+ kinase: SMU_1045c.
- Nicotinamide-beta-riboside <=> Nicotinamide. Nicotinamide-beta-riboside + Orthophosphate <=> Nicotinamide + alpha-D-Ribose 1-phosphate (R02294, EC 2.4.2.1). Catalysed by purine-nucleoside phosphorylase: punA; purine-nucleoside phosphorylase: deoD.
